HOT1A3_2OrMore_gapfill_model_SEED_model (wosnat/HOT1A3-model): Fatty acid biosynthesis
Organism: an organism or community that the file does not name
36 reactions and 18 genes.
The model file names no subsystems; reactions are grouped by the subsystem or pathway that their identifiers have in BiGG, VMH, KEGG or MetaCyc, so a group may be only a fragment of its pathway.

- (R)-3-Hydroxyoctanoyl-[acyl-carrier protein] <-> H2O + (2E)-Octenoyl-[acp] in the cytosol_0. (3R)-3-Hydroxybutanoyl-[acyl-carrier-protein] hydro-lyase (EC 2.3.1.85, 2.3.1.86, 4.2.1.58), encoded by ACZ81_RS04880 or ACZ81_RS10285.
- NADH + H+ + (2E)-Octenoyl-[acp] -> NAD + Octanoyl-ACP in the cytosol_0. Octanoyl acyl carrier protein malonyl CoA C acyltransferasedecarboxylating oxoacyl and enoyl reducing (EC 1.3.1.9, 2.3.1.86), encoded by ACZ81_RS16715.
- Octanoyl-ACP + Malonyl-acyl-carrierprotein- -> CO2 + 3-oxodecanoyl-acp + ACP in the cytosol_0. Octanoyl acyl carrier protein malonyl acyl carrier protein C acyltransferase decarboxylating (EC 2.3.1.179, 2.3.1.180, 2.3.1.41), encoded by ACZ81_RS08555 or ACZ81_RS08575 or ACZ81_RS05115 or ACZ81_RS12335.
- NADP + (R)-3-Hydroxydecanoyl-[acyl-carrier protein] <-> NADPH + H+ + 3-oxodecanoyl-acp in the cytosol_0. (3R)-3-Hydroxydecanoyl-[acyl-carrier-protein]:NADP+ oxidoreductase (EC 1.1.1.100, 2.3.1.85, 2.3.1.86), encoded by ACZ81_RS05950 or ACZ81_RS08565.
- H+ + Malonyl-CoA + ACP <-> CoA + Malonyl-acyl-carrierprotein- in the cytosol_0. Malonyl CoA acyl carrier protein S malonyltransferase (EC 2.3.1.39, 2.3.1.85, 2.3.1.86), encoded by ACZ81_RS08560.
- Butyryl-ACP + Malonyl-acyl-carrierprotein- -> CO2 + 3-Oxohexanoyl-[acp] + ACP in the cytosol_0. butyryl acyl carrier protein malonyl acyl carrier protein C acyltransferase decarboxylating (EC 2.3.1.179, 2.3.1.180, 2.3.1.41), encoded by ACZ81_RS08555 or ACZ81_RS08575 or ACZ81_RS12335 or ACZ81_RS05115.
- NADP + D-3-Hydroxyhexanoyl-[acp] <-> NADPH + 3-Oxohexanoyl-[acp] in the cytosol_0. (3R)-3-Hydroxyhexanoyl-[acyl-carrier-protein]:NADP+ oxidoreductase (EC 1.1.1.100, 2.3.1.85, 2.3.1.86), encoded by ACZ81_RS05950 or ACZ81_RS08565.
- Acetyl-CoA + ACP <-> CoA + Acetyl-ACP in the cytosol_0. acetyl-CoA:[acyl-carrier-protein] S-acetyltransferase (EC 2.3.1.179, 2.3.1.180, 2.3.1.38), encoded by ACZ81_RS05115 or ACZ81_RS08555 or ACZ81_RS08575.
- Malonyl-acyl-carrierprotein- + Acetyl-ACP -> CO2 + Acetoacetyl-ACP + ACP in the cytosol_0. Acyl acyl carrier protein malonyl acyl carrier protein C acyltransferase decarboxylating (EC 2.3.1.179, 2.3.1.180, 2.3.1.41), encoded by ACZ81_RS08575 or ACZ81_RS08555 or ACZ81_RS05115 or ACZ81_RS12335.
- NADP + (R)-3-Hydroxybutanoyl-[acyl-carrier protein] <-> NADPH + Acetoacetyl-ACP in the cytosol_0. (3R)-3-Hydroxybutanoyl-[acyl-carrier protein]:NADP+ oxidoreductase (EC 1.1.1.100, 2.3.1.85, 2.3.1.86), encoded by ACZ81_RS08565 or ACZ81_RS05950.
- H+ + Hexanoyl-ACP + Malonyl-acyl-carrierprotein- -> CO2 + 3-oxooctanoyl-acp + ACP in the cytosol_0. hexanoyl acyl carrier protein malonyl acyl carrier protein C acyltransferase decarboxylating (EC 2.3.1.179, 2.3.1.180, 2.3.1.41), encoded by ACZ81_RS05115 or ACZ81_RS12335 or ACZ81_RS08575 or ACZ81_RS08555.
- NADP + (R)-3-Hydroxyoctanoyl-[acyl-carrier protein] <-> NADPH + H+ + 3-oxooctanoyl-acp in the cytosol_0. (3R)-3-Hydroxyoctanoyl-[acyl-carrier-protein]:NADP+ oxidoreductase (EC 1.1.1.100, 2.3.1.85, 2.3.1.86), encoded by ACZ81_RS08565 or ACZ81_RS05950.
- Acetyl-CoA + Malonyl-acyl-carrierprotein- -> CoA + CO2 + Acetoacetyl-ACP in the cytosol_0. FabH (EC 2.3.1.180), encoded by ACZ81_RS05115 or ACZ81_RS08555.
- Decanoyl-ACP + Malonyl-acyl-carrierprotein- -> CO2 + 3-oxododecanoyl-acp + ACP in the cytosol_0. Decanoyl acyl carrier protein malonyl acyl carrier protein C acyltransferase decarboxylating (EC 2.3.1.179, 2.3.1.180, 2.3.1.41), encoded by ACZ81_RS05115 or ACZ81_RS12335 or ACZ81_RS08555 or ACZ81_RS08575.
- NADP + D-3-Hydroxydodecanoyl-[acp] <-> NADPH + 3-oxododecanoyl-acp in the cytosol_0. (3R)-3-Hydroxydodecanoyl-[acyl-carrier-protein]:NADP+ oxidoreductase (EC 1.1.1.100, 2.3.1.85, 2.3.1.86), encoded by ACZ81_RS08565 or ACZ81_RS05950.
- Dodecanoyl-ACP + Malonyl-acyl-carrierprotein- -> CO2 + 3-oxotetradecanoyl-acp + ACP in the cytosol_0. dodecanoyl acyl carrier protein malonyl acyl carrier protein C acyltransferase decarboxylating (EC 2.3.1.179, 2.3.1.180, 2.3.1.41), encoded by ACZ81_RS08555 or ACZ81_RS08575 or ACZ81_RS12335 or ACZ81_RS05115.
- NADP + HMA <-> NADPH + 3-oxotetradecanoyl-acp in the cytosol_0. 3R 3 Hydroxytetradecanoyl acyl carrier protein NADP plus oxidoreductase (EC 1.1.1.100, 2.3.1.85, 2.3.1.86), encoded by ACZ81_RS05950 or ACZ81_RS08565.
- Myristoyl-ACP + Malonyl-acyl-carrierprotein- -> CO2 + 3-oxohexadecanoyl-acp + ACP in the cytosol_0. Tetradecanoyl acyl carrier protein malonyl acyl carrier protein C acyltransferase decarboxylating (EC 2.3.1.179, 2.3.1.180, 2.3.1.41), encoded by ACZ81_RS08575 or ACZ81_RS08555 or ACZ81_RS12335 or ACZ81_RS05115.
- NADP + R-3-hydroxypalmitoyl-acyl-carrierprotein- <-> NADPH + 3-oxohexadecanoyl-acp in the cytosol_0. (3R)-3-Hydroxypalmitoyl-[acyl-carrier-protein]:NADP+ oxidoreductase (EC 1.1.1.100, 2.3.1.85, 2.3.1.86), encoded by ACZ81_RS08565 or ACZ81_RS05950.
- NADPH + H+ + 3-Oxostearoyl-[acp] <-> NADP + 3-Hydroxystearoyl-[acp] in the cytosol_0. 3oxoacyl-acp reductase (c18:0) (EC 1.1.1.100), encoded by ACZ81_RS08565 or ACZ81_RS05950.
- 3-Hydroxystearoyl-[acp] <-> H2O + (2E)-Octadecenoyl-[acp] in the cytosol_0. 3hydroxyacyl-acp dehydratase (c18:0) (EC 4.2.1.-), encoded by ACZ81_RS04880.
- (R)-3-Hydroxybutanoyl-[acyl-carrier protein] <-> H2O + But-2-enoyl-[acyl-carrier protein] in the cytosol_0. (3R)-3-Hydroxybutanoyl-[acyl-carrier-protein] hydro-lyase (EC 4.2.1.58), encoded by ACZ81_RS10285 or ACZ81_RS04880.
- NADH + 2 H+ + But-2-enoyl-[acyl-carrier protein] -> NAD + Butyryl-ACP in the cytosol_0. Butyryl acyl carrier protein malonyl CoA C acyltransferasedecarboxylating oxoacyl and enoyl reducing (EC 1.3.1.9, 2.3.1.86), encoded by ACZ81_RS16715.
- HMA <-> H2O + (2E)-Tetradecenoyl-[acp] in the cytosol_0. (3R)-3-Hydroxypalmitoyl-[acyl-carrier-protein] hydro-lyase (EC 2.3.1.85, 2.3.1.86, 4.2.1.59), encoded by ACZ81_RS10285 or ACZ81_RS04880.
- NADH + 2 H+ + (2E)-Tetradecenoyl-[acp] -> NAD + Myristoyl-ACP in the cytosol_0. Tetradecanoyl acyl carrier protein malonyl CoA C acyltransferasedecarboxylating oxoacyl and enoyl reducing (EC 1.3.1.9, 2.3.1.86), encoded by ACZ81_RS16715.
- D-3-Hydroxyhexanoyl-[acp] <-> H2O + (2E)-Hexenoyl-[acp] in the cytosol_0. (3R)-3-Hydroxybutanoyl-[acyl-carrier-protein] hydro-lyase (EC 2.3.1.85, 2.3.1.86, 4.2.1.58), encoded by ACZ81_RS04880 or ACZ81_RS10285.
- NADH + H+ + (2E)-Hexenoyl-[acp] -> NAD + Hexanoyl-ACP in the cytosol_0. Hexanoyl acyl carrier protein malonyl CoA C acyltransferasedecarboxylating oxoacyl and enoyl reducing (EC 1.3.1.9, 2.3.1.86), encoded by ACZ81_RS16715.
- ATP + CoA + Palmitate -> PPi + AMP + H+ + Palmitoyl-CoA in the cytosol_0. Palmitate:CoA ligase (AMP-forming) (EC 6.2.1.3), encoded by ACZ81_RS12340 or ACZ81_RS11530 or ACZ81_RS03410 or ACZ81_RS12595.
- D-3-Hydroxydodecanoyl-[acp] <-> H2O + (2E)-Dodecenoyl-[acp] in the cytosol_0. (3R)-3-Hydroxybutanoyl-[acyl-carrier-protein] hydro-lyase (EC 2.3.1.85, 2.3.1.86, 4.2.1.58), encoded by ACZ81_RS10285 or ACZ81_RS04880.
- NADH + 2 H+ + (2E)-Dodecenoyl-[acp] -> NAD + Dodecanoyl-ACP in the cytosol_0. Dodecanoyl acyl carrier protein malonyl CoA C acyltransferasedecarboxylating oxoacyl and enoyl reducing (EC 1.3.1.9, 2.3.1.86), encoded by ACZ81_RS16715.
- ATP + Acetyl-CoA + H2CO3 -> ADP + Phosphate + H+ + Malonyl-CoA in the cytosol_0. Acetyl-CoA:carbon-dioxide ligase (ADP-forming) (EC 6.4.1.2), encoded by ACZ81_RS19120 or ACZ81_RS12285 or ACZ81_RS04905 or ACZ81_RS19115.
- R-3-hydroxypalmitoyl-acyl-carrierprotein- <-> H2O + (2E)-Hexadecenoyl-[acp] in the cytosol_0. (3R)-3-Hydroxypalmitoyl-[acyl-carrier-protein] hydro-lyase (EC 2.3.1.85, 2.3.1.86, 4.2.1.61), encoded by ACZ81_RS04880 or ACZ81_RS10285.
- NADH + H+ + (2E)-Hexadecenoyl-[acp] -> NAD + hexadecanoyl-acp in the cytosol_0. Hexadecanoyl acyl carrier protein malonyl CoA C acyltransferasedecarboxylating oxoacyl and enoyl reducing (EC 1.3.1.9, 2.3.1.86), encoded by ACZ81_RS16715.
- (R)-3-Hydroxydecanoyl-[acyl-carrier protein] <-> H2O + H+ + (2E)-Decenoyl-[acp] in the cytosol_0. (3R)-3-Hydroxybutanoyl-[acyl-carrier-protein] hydro-lyase (EC 2.3.1.85, 2.3.1.86, 4.2.1.58), encoded by ACZ81_RS10285 or ACZ81_RS04880.
- NADH + 2 H+ + (2E)-Decenoyl-[acp] -> NAD + Decanoyl-ACP in the cytosol_0. Decanoyl acyl carrier protein malonyl CoA C acyltransferasedecarboxylating oxoacyl and enoyl reducing (EC 1.3.1.9, 2.3.1.86), encoded by ACZ81_RS16715.
- (2E)-Decenoyl-[acp] <-> cis-3-Decenoyl-[acyl-carrier protein] in the cytosol_0. decenoyl-[acyl-carrier-protein] delta2-trans-delta3-cis-isomerase (EC 5.3.3.14), encoded by ACZ81_RS10285.

Genes: ACZ81_RS04880, ACZ81_RS10285, ACZ81_RS08555, ACZ81_RS08575, ACZ81_RS12335, ACZ81_RS05115, ACZ81_RS08565, ACZ81_RS05950, ACZ81_RS16715, ACZ81_RS08560, ACZ81_RS12340, ACZ81_RS11530, ACZ81_RS03410, ACZ81_RS12595, ACZ81_RS19120, ACZ81_RS12285, ACZ81_RS04905, ACZ81_RS19115